657318.4 (emmamglass/Bacterial_Pathogens_GENRE_Database): One carbon pool by folate
Organism: Agathobacter rectalis DSM 17629
14 reactions and 10 genes.
The model file names no subsystems; reactions are grouped by the subsystem or pathway that their identifiers have in BiGG, VMH, KEGG or MetaCyc, so a group may be only a fragment of its pathway.
Gene identifiers with a prefix, such as ert:EUR_12260, appear to be sequence matches in KEGG and can belong to other species.

1. 5-Formyltetrahydrofolate Cyclo-Ligase, EC 6.3.3.2
   ATP + 5-Formyltetrahydrofolate => ADP + Phosphate + 5-10-Methenyltetrahydrofolate  (cytosol)
   Genes: ert:EUR_12260 or rum:CK1_06990

2. Methenyltetrahydrofolate Cyclohydrolase, EC 3.5.4.9
   10-Formyltetrahydrofolate + H+ <=> 5-10-Methenyltetrahydrofolate + H2O  (cytosol)
   Genes: ert:EUR_16200

3. Methylenetetrahydrofolate Dehydrogenase (Nadp+), EC 1.5.1.5
   NADPH + 5-10-Methenyltetrahydrofolate <=> 5-10-Methylenetetrahydrofolate + NADP  (cytosol)
   Genes: ert:EUR_16200

4. 5-Methyltetrahydrofolate:Nad+ Oxidoreductase, EC 1.5.1.20
   NADH + H+ + 5-10-Methylenetetrahydrofolate <=> NAD + 5-Methyltetrahydrofolate  (cytosol)
   Genes: ere:EUBREC_2200 or bbar:RHAL1_02630

5. 5,10-methylenetetrahydrofolate reductase (FADH)-(NADP), EC 1.5.1.20
   NADPH + H+ + 5-10-Methylenetetrahydrofolate <=> NADP + 5-Methyltetrahydrofolate  (cytosol)
   Genes: ere:EUBREC_2200 or bbar:RHAL1_02630

6. N2-Formyl-N1-(5-phospho-D-ribosyl)glycinamide formyltransferase, EC 2.1.2.2
   2 H+ + Tetrahydrofolate + N-Formyl-GAR <=> H2O + 5-10-Methenyltetrahydrofolate + GAR  (cytosol)
   Genes: ert:EUR_21330

7. Formate--Tetrahydrofolate Ligase, EC 6.3.4.3
   Formate + ATP + Tetrahydrofolate <=> ADP + Phosphate + 10-Formyltetrahydrofolate  (cytosol)
   Genes: ert:EUR_16210

8. 10-Formyltetrahydrofolate:L-methionyl-tRNA N-formyltransferase, EC 2.1.2.9
   L-Methionyl-tRNA + 10-Formyltetrahydrofolate <=> N-Formylmethionyl-tRNA + H+ + Tetrahydrofolate  (cytosol)
   Genes: ert:EUR_27800 or tmr:Tmar_0918

9. 5,6,7,8-Tetrahydrofolate:Nadp+ Oxidoreductase, EC 1.5.1.3
   Folate + 2 NADPH + 2 H+ <=> 2 NADP + Tetrahydrofolate  (cytosol)
   Genes: ere:EUBREC_1249

10. 5,6,7,8-tetrahydrofolate:NADP+ oxidoreductase, EC 1.5.1.3
   NADP + Tetrahydrofolate <=> NADPH + H+ + Dihydrofolate  (cytosol)
   Genes: ere:EUBREC_1249

11. Dihydrofolate:NAD+ oxidoreductase, EC 1.5.1.3
   NAD + Dihydrofolate <=> NADH + H+ + Folate  (cytosol)
   Genes: ere:EUBREC_1249

12. 5,6,7,8-Tetrahydrofolate:NAD+ oxidoreductase, EC 1.5.1.3
   2 NAD + Tetrahydrofolate <=> 2 NADH + 2 H+ + Folate  (cytosol)
   Genes: ere:EUBREC_1249

13. Dihydrofolate:NADP+ oxidoreductase, EC 1.5.1.3
   NADP + Dihydrofolate <=> NADPH + H+ + Folate  (cytosol)
   Genes: ere:EUBREC_1249

14. 5,6,7,8-Tetrahydrofolate:NAD+ oxidoreductase, EC 1.5.1.3
   NADH + H+ + Dihydrofolate <=> NAD + Tetrahydrofolate  (cytosol)
   Genes: ere:EUBREC_1249